Path2Models BMID000000142571: Lipoic acid metabolism
Organism: Chlamydia trachomatis F/SotonF3
4 reactions and 5 genes.
The model assigns no subsystems; reactions are grouped by the KEGG pathway of their KEGG reaction, so a group may be only a fragment of its pathway. Arrows are two-way because the pipeline did not curate directions.

1. octanoyl-[acp]:sulfur sulfurtransferase (MNXR60507_i), EC 2.8.1.8
   2 5'-deoxyadenosine + 2 L-methionine zwitterion + Lipoyl-[acp] <-> 2 S-adenosyl-L-methionine + 2 a sulfur acceptor + octanoyl-[acyl-carrier protein]  (intracellular)
   Genes: SOTONF3_00590

2. protein N6-(octanoyl)lysine:sulfur sulfurtransferase (MNXR60506_i), EC 2.8.1.8
   2 5'-deoxyadenosine + 2 L-methionine zwitterion + a [lipoyl-carrier protein] N6-lipoyl-L-lysine <-> 2 S-adenosyl-L-methionine + Protein N6-(octanoyl)lysine + 2 a sulfur acceptor  (intracellular)
   Genes: SOTONF3_00590

3. R07771 (MNXR60509_i), EC 2.7.7.63
   AMP + a [lipoyl-carrier protein] N6-lipoyl-L-lysine <-> lipoyl-AMP(1-) + apoprotein  (intracellular)
   Genes: SOTONF3_00294 or SOTONF3_00529

4. ATP:lipoate adenylyltransferase (MNXR8719_i), EC 2.7.7.63
   H(+) + lipoate + ATP <-> diphosphate(3-) + lipoyl-AMP(1-)  (intracellular)
   Genes: SOTONF3_00294 or SOTONF3_00529 or MetaCyc_GJU4_299_MONOMER or MetaCyc_GJU4_530_MONOMER